One subsystem of DL (cumbof/muODE), a genome-scale metabolic model of an organism or community that the file does not name: 5 reactions and 5 genes.

1. murein D,D-carboxypeptidase (murein5p5p) (periplasm), EC 3.4.16.4
   H2O + two linked disacharide pentapeptide murein units (uncrosslinked, middle of chain) <-> D-Alanine + two linked disacharide pentapeptide and tetrapeptide murein units (uncrosslinked, middle of chain)  (cytosol)
   Genes: CP102280_1_1528 or CP102280_1_791 or CP102280_1_858 or CP102280_1_975 or CP102280_1_976

2. murein D,D-carboxypeptidase (murein5px4p) (periplasm), EC 3.4.16.4
   D-Alanine + two disacharide linked murein units, tetrapeptide corsslinked tetrapeptide (A2pm->D-ala) (middle of chain) -> H2O + two disacharide linked murein units, pentapeptide crosslinked tetrapeptide (A2pm->D-ala) (middle of chain)  (cytosol)
   Genes: CP102280_1_1528 or CP102280_1_791 or CP102280_1_858 or CP102280_1_975 or CP102280_1_976

3. murein D,D-carboxypeptidase (murein5px4px4p) (periplasm), EC 3.4.16.4
   D-Alanine + three disacharide linked murein units (tetrapeptide crosslinked tetrapeptide (A2pm->D-ala) & tetrapeptide corsslinked tetrapeptide (A2pm->D-ala)) (middle of chain) -> H2O + three disacharide linked murein units (pentapeptide crosslinked tetrapeptide (A2pm->D-ala) tetrapeptide corsslinked tetrapeptide (A2pm->D-ala)) (middle of chain)  (cytosol)
   Genes: CP102280_1_1528 or CP102280_1_791 or CP102280_1_858 or CP102280_1_975 or CP102280_1_976

4. murein D,D-carboxypeptidase (murein5p4p) (periplasm), EC 3.4.16.4
   H2O + two linked disacharide pentapeptide and tetrapeptide murein units (uncrosslinked, middle of chain) <-> D-Alanine + two linked disacharide tetrapeptide murein units (uncrosslinked, middle of chain)  (cytosol)
   Genes: CP102280_1_1528 or CP102280_1_791 or CP102280_1_858 or CP102280_1_975 or CP102280_1_976

5. murein D,D-carboxypeptidase (murein5p3p) (periplasm), EC 3.4.16.4
   H2O + two linked disacharide pentapeptide and tripeptide murein units (uncrosslinked, middle of chain) <-> D-Alanine + two linked disacharide tetrapeptide and tripeptide murein units (uncrosslinked, middle of chain)  (cytosol)
   Genes: CP102280_1_1528 or CP102280_1_791 or CP102280_1_858 or CP102280_1_975 or CP102280_1_976

Genes: CP102280_1_1528, CP102280_1_791, CP102280_1_858, CP102280_1_975, CP102280_1_976

Subsystem: peptidoglycan maturation (meso-diaminopimelate containing)